Reactions with no subsystem in an organism or community that the file does not name (part 6 of 11)
Subsystem of pairedModel_AS40_Kbase.sbml_6B07_Kbase (ashi198/FBA_analysis), a genome-scale metabolic model of an organism or community that the file does not name. It holds 1848 reactions.

- H2O + 5 Hydroxyisourate => H plus + CO2 + Allantoin in the cytosol_0. R06064, no gene assigned. PROTEIN_ASSOCIATION:Unknown
- ATP + dIDP <=> ADP + dITP in the cytosol_0. ATP dIDP phosphotransferase, no gene assigned. PROTEIN_ASSOCIATION:AS40.fsa_assembly.RAST.CDS.692
- H2O + dITP => PPi + 2 H plus + dIMP in the cytosol_0. 2 Deoxyinosine 5 triphosphate pyrophosphohydrolase, no gene assigned. PROTEIN_ASSOCIATION:AS40.fsa_assembly.RAST.CDS.39
- H2O + 4 Nitrophenyl phosphate => Phosphate + PNP in the cytosol_0. 4 Nitrophenyl phosphate phosphohydrolase, no gene assigned. PROTEIN_ASSOCIATION:AS40.fsa_assembly.RAST.CDS.204
- Ubiquinone 8 + S Dihydroorotate => Ubiquinol 8 + Orotate in the cytosol_0. S dihydroorotate quinone oxidoreductase, no gene assigned. PROTEIN_ASSOCIATION:AS40.fsa_assembly.RAST.CDS.2403
- R 3 hydroxy cis myristol 7 eoyl acyl carrier protein <=> H2O + trans 3 cis 7 myristoleoyl acyl carrier protein in the cytosol_0. 3 hydroxyacyl acyl carrier protein dehydratase n C14 1, no gene assigned. PROTEIN_ASSOCIATION:AS40.fsa_assembly.RAST.CDS.3029
- H2O + NG NG Dimethyl L arginine => Citrulline + CH32NH in the cytosol_0. Nomega Nomega dimethyl L arginine dimethylamidohydrolase, no gene assigned. PROTEIN_ASSOCIATION:AS40.fsa_assembly.RAST.CDS.1904
- H2O + GTP => Formamidopyrimidine nucleoside triphosphate in the cytosol_0. GTP 8 9 hydrolase, no gene assigned. PROTEIN_ASSOCIATION:(AS40.fsa_assembly.RAST.CDS.192 or AS40.fsa_assembly.RAST.CDS.2738)
- L alanine D glutamate <=> L alanine L glutamate in the cytosol_0. RXN0 5228c, no gene assigned. PROTEIN_ASSOCIATION:(AS40.fsa_assembly.RAST.CDS.1178 or AS40.fsa_assembly.RAST.CDS.3689)
- D mannose 6 phosphate <=> D Mannose1 phosphate in the cytosol_0. D mannose 6 phosphate 1 6 phosphomutase, no gene assigned. PROTEIN_ASSOCIATION:AS40.fsa_assembly.RAST.CDS.2519
- GTP + D Mannose1 phosphate => PPi + GDP mannose in the cytosol_0. GTP alpha D mannose 1 phosphate guanylyltransferase, no gene assigned. PROTEIN_ASSOCIATION:AS40.fsa_assembly.RAST.CDS.208
- GDP + D Mannose1 phosphate => GDP mannose + Phosphate in the cytosol_0. GDP D mannose 1 phosphate guanylyltransferase, no gene assigned. PROTEIN_ASSOCIATION:AS40.fsa_assembly.RAST.CDS.208
- L Lyxulose <=> L Lyxose in the cytosol_0. L lyxose aldose ketose isomerase, no gene assigned. PROTEIN_ASSOCIATION:AS40.fsa_assembly.RAST.CDS.3726
- ATP + 1 2 Diisotetradecanoyl sn glycerol <=> ADP + 1 2 diisotetradecanoyl sn glycerol 3 phosphate in the cytosol_0. isotetradecanoyl Diacylglycerol kinase, no gene assigned. PROTEIN_ASSOCIATION:AS40.fsa_assembly.RAST.CDS.3277
- H2O + 3 oxoadipate enol lactone => H plus + 3 Oxoadipate in the cytosol_0. 4 carboxymethylbut 3 en 4 olide enol lactonohydrolase, no gene assigned. PROTEIN_ASSOCIATION:AS40.fsa_assembly.RAST.CDS.1442
- CoA + ATP + octadecenoate => PPi + AMP + Octadecenoyl CoA in the cytosol_0. fatty acid CoA ligase octadecenoate, no gene assigned. PROTEIN_ASSOCIATION:AS40.fsa_assembly.RAST.CDS.2220
- 2 H2O + 2 Cytochrome c3 plus => 2 H plus + H2O2 + 2 Cytochrome c2 plus in the cytosol_0. ferrocytochrome c hydrogen peroxide oxidoreductase, no gene assigned. PROTEIN_ASSOCIATION:(AS40.fsa_assembly.RAST.CDS.2383 or AS40.fsa_assembly.RAST.CDS.893)
- ATP + 1 2 Diacyl sn glycerol ditetradecanoyl => ADP + 1 2 ditetradecanoyl sn glycerol 3 phosphate in the cytosol_0. diacylglycerol kinase n C14 0, no gene assigned. PROTEIN_ASSOCIATION:AS40.fsa_assembly.RAST.CDS.3277
- ATP + UDP <=> ADP + UTP in the cytosol_0. ATP UDP phosphotransferase, no gene assigned. PROTEIN_ASSOCIATION:AS40.fsa_assembly.RAST.CDS.692
- H2O + UTP => PPi + 2 H plus + UMP in the cytosol_0. Uridine triphosphate pyrophosphohydrolase, no gene assigned. PROTEIN_ASSOCIATION:AS40.fsa_assembly.RAST.CDS.62
- ATP + NH3 + UTP => 2 H plus + ADP + Phosphate + CTP in the cytosol_0. UTP ammonia ligase ADP forming, no gene assigned. PROTEIN_ASSOCIATION:AS40.fsa_assembly.RAST.CDS.2938
- CoA + ATP + Myristic acid => PPi + H plus + AMP + Myristoyl CoA in the cytosol_0. acyl coenzyme A ligase, no gene assigned. PROTEIN_ASSOCIATION:AS40.fsa_assembly.RAST.CDS.2220
- NAD + 4 Phosphonooxy threonine => NADH + CO2 + 3 Amino 2 oxopropyl phosphate in the cytosol_0. 4 phosphonooxythreonine NAD oxidoreductase, no gene assigned. PROTEIN_ASSOCIATION:AS40.fsa_assembly.RAST.CDS.1080
- ATP + 1 2 Diacyl sn glycerol dihexadec 9 enoyl => ADP + 1 2 dihexadec 9 enoyl sn glycerol 3 phosphate in the cytosol_0. diacylglycerol kinase n C16 1, no gene assigned. PROTEIN_ASSOCIATION:AS40.fsa_assembly.RAST.CDS.3277
- PPi + Carboxyadenylated MPT synthases => ATP + MPT Synthases in the cytosol_0. adenylyltransferase and sulfurtransferase MOCS3, no gene assigned. PROTEIN_ASSOCIATION:AS40.fsa_assembly.RAST.CDS.2851
- 2 2R 5Z 2 Carboxy 4 methylthiazol 52H ylideneethyl phosphate => 2 2 Carboxy 4 methylthiazol 5 ylethyl phosphate in the cytosol_0. 2 2 carboxy 4 methylthiazol 5 ylethyl phosphate isomerase, no gene assigned. PROTEIN_ASSOCIATION:AS40.fsa_assembly.RAST.CDS.2472
- H2O2 + 2 Oxo 6 aminocaproate => CO2 + H2O + 5 Aminopentanoate in the cytosol_0. RXN 8243c, no gene assigned. PROTEIN_ASSOCIATION:Unknown
- PPi + Adenylated ThiS Proteins => ATP + Thi S in the cytosol_0. ATP ThiS adenylyltransferase, no gene assigned. PROTEIN_ASSOCIATION:AS40.fsa_assembly.RAST.CDS.2467
- alpha L fucopyranose <=> beta L fucopyranose in the cytosol_0. RXN0 5298c, no gene assigned. PROTEIN_ASSOCIATION:AS40.fsa_assembly.RAST.CDS.3291
- fe3 + Enterobactin => Fe enterochlin in the extracellular space. enterobactin FeIII binding spontaneous, no gene assigned. PROTEIN_ASSOCIATION:Unknown
- ADP D glycero D manno heptose => ADP L glycero D manno heptose in the cytosol_0. ADP D glycero D manno heptose 6 epimerase, no gene assigned. PROTEIN_ASSOCIATION:Unknown
- Sedoheptulose7 phosphate => D Glycero D manno heptose7 phosphate in the cytosol_0. D glycero beta D manno heptose 7 phosphate aldose ketose isomerase, no gene assigned. PROTEIN_ASSOCIATION:Unknown
- ATP + D Glycero D manno heptose7 phosphate => H plus + ADP + D Glycero D manno heptose1 7 bisphosphate in the cytosol_0. ATP D glycero beta D manno heptose 7 phosphate 1 phosphotransferase, no gene assigned. PROTEIN_ASSOCIATION:Unknown
- H2O + D Glycero D manno heptose1 7 bisphosphate => Phosphate + D Glycero D manno heptose1 phosphate in the cytosol_0. D glycero beta D manno heptose 1 7 bisphosphate 7 phosphohydrolase, no gene assigned. PROTEIN_ASSOCIATION:Unknown
- ATP + D Glycero D manno heptose1 phosphate => PPi + ADP D glycero D manno heptose in the cytosol_0. ATP D glycero beta D manno heptose 1 phosphate adenylyltransferase, no gene assigned. PROTEIN_ASSOCIATION:Unknown
- R 3 Hydroxydecanoyl acyl carrier protein => H plus + H2O + 2E Decenoyl acp in the cytosol_0. 3R 3 Hydroxybutanoyl acyl carrier protein hydro lyase, no gene assigned. PROTEIN_ASSOCIATION:Unknown
- ATP + Pyridoxal => H plus + ADP + Pyridoxal phosphate in the cytosol_0. ATP pyridoxal 5 phosphotransferase, no gene assigned. PROTEIN_ASSOCIATION:Unknown
- Isocitrate => Succinate + Glyoxalate in the cytosol_0. isocitrate glyoxylate lyase succinate forming, no gene assigned. PROTEIN_ASSOCIATION:6B07.fsa_assembly.RAST.CDS.2109
- CoA + ATP + Succinate <=> ADP + Phosphate + Succinyl CoA in the cytosol_0. Succinate CoA ligase ADP forming, no gene assigned. PROTEIN_ASSOCIATION:(6B07.fsa_assembly.RAST.CDS.1853 and 6B07.fsa_assembly.RAST.CDS.790)
- Dihydrolipoamide + Succinyl CoA <=> CoA + S Succinyldihydrolipoamide in the cytosol_0. succinyl CoA enzyme N6 dihydrolipoyllysine S succinyltransferase, no gene assigned. PROTEIN_ASSOCIATION:6B07.fsa_assembly.RAST.CDS.2434
- Lipoamide + 3 Carboxy 1 hydroxypropyl ThPP <=> TPP + S Succinyldihydrolipoamide in the cytosol_0. R03316, no gene assigned. PROTEIN_ASSOCIATION:6B07.fsa_assembly.RAST.CDS.2435
- H plus + TPP + Pyruvate => CO2 + 2 Hydroxyethyl ThPP in the cytosol_0. pyruvate thiamin diphosphate acetaldehydetransferase decarboxylating, no gene assigned. PROTEIN_ASSOCIATION:((6B07.fsa_assembly.RAST.CDS.539 and 6B07.fsa_assembly.RAST.CDS.537) or (6B07.fsa_assembly.RAST.CDS.22 and 6B07.fsa_assembly.RAST.CDS.44))
- Lipoamide + 2 Hydroxyethyl ThPP => TPP + S Acetyldihydrolipoamide in the cytosol_0. R03270, no gene assigned. PROTEIN_ASSOCIATION:(6B07.fsa_assembly.RAST.CDS.44 and 6B07.fsa_assembly.RAST.CDS.22)
- H plus + TPP + 2 Oxoglutarate => CO2 + 3 Carboxy 1 hydroxypropyl ThPP in the cytosol_0. R00621, no gene assigned. PROTEIN_ASSOCIATION:6B07.fsa_assembly.RAST.CDS.2435
- Lipoamide + 2 Methyl 1 hydroxypropyl TPP <=> TPP + S 2 Methylpropionyl dihydrolipoamide in the cytosol_0. R07600, no gene assigned. PROTEIN_ASSOCIATION:(6B07.fsa_assembly.RAST.CDS.577 and 6B07.fsa_assembly.RAST.CDS.577)
- H plus + TPP + 3MOP => CO2 + 2 Methyl 1 hydroxybutyl TPP in the cytosol_0. R07603, no gene assigned. PROTEIN_ASSOCIATION:(6B07.fsa_assembly.RAST.CDS.577 and 6B07.fsa_assembly.RAST.CDS.577)
- Lipoamide + 2 Methyl 1 hydroxybutyl TPP <=> TPP + S 2 Methylbutanoyl dihydrolipoamide E in the cytosol_0. R07604, no gene assigned. PROTEIN_ASSOCIATION:(6B07.fsa_assembly.RAST.CDS.577 and 6B07.fsa_assembly.RAST.CDS.577)
- Lipoamide + 3 Methyl 1 hydroxybutyl TPP <=> TPP + S 3 Methylbutanoyl dihydrolipoamide E in the cytosol_0. R07602, no gene assigned. PROTEIN_ASSOCIATION:(6B07.fsa_assembly.RAST.CDS.577 and 6B07.fsa_assembly.RAST.CDS.577)
- H plus + TPP + 3 Methyl 2 oxobutanoate => 2 Methyl 1 hydroxypropyl TPP + CO2 in the cytosol_0. R07599, no gene assigned. PROTEIN_ASSOCIATION:(6B07.fsa_assembly.RAST.CDS.577 and 6B07.fsa_assembly.RAST.CDS.577)
- H plus + TPP + 4MOP => CO2 + 3 Methyl 1 hydroxybutyl TPP in the cytosol_0. R07601, no gene assigned. PROTEIN_ASSOCIATION:(6B07.fsa_assembly.RAST.CDS.577 and 6B07.fsa_assembly.RAST.CDS.577)
- 2 Hydroxyethyl ThPP + 2 Oxobutyrate <=> TPP + 2 Aceto 2 hydroxybutanoate in the cytosol_0. S 2 Aceto 2 hydroxybutanoate pyruvate lyase carboxylating, no gene assigned. PROTEIN_ASSOCIATION:(6B07.fsa_assembly.RAST.CDS.537 and 6B07.fsa_assembly.RAST.CDS.539)
- 0.00280616 TPP + 0.179456 L Serine + 0.00280616 CoA + 40.1102 ATP + 0.00280616 UDP N acetylglucosamine + 0.00280616 NAD + 0.00280616 FAD + 0.0115366 dCTP + 0.00280616 NADP + 35.5403 H2O + 0.00280616 ACP + DNA replication + 0.00280616 Ubiquinone 8 + 0.50987 Glycine + 0.200831 L Aspartate + 0.135407 GTP + 0.00280616 Sulfate + 0.0841036 CTP + 0.0761465 L Cysteine + 0.219088 L Glutamate + 0.00280616 10 Formyltetrahydrofolate + 0.00280616 5 Methyltetrahydrofolate + 0.00280616 S Adenosyl L methionine + 0.0205094 dATP + 0.154519 L Phenylalanine + 0.427934 L Alanine + 0.00280616 Pyridoxal phosphate + 0.0792636 L Histidine + 0.219088 L Glutamine + 0.200831 L Asparagine + 0.00280616 Menaquinone 8 + 0.00280616 2 Demethylmenaquinone 8 + 0.0311453 phosphatidylethanolamine dioctadecanoyl + 0.00280616 Cu2 plus + 0.00280616 Tetrahydrofolate + 0.246697 L Arginine + 0.0908319 UTP + 0.0205094 TTP + 0.184355 L Proline + 0.0115366 dGTP + 0.00280616 K plus + 0.120677 L Tyrosine + 0.127801 L Methionine + 0.00280616 Heme + 0.00280616 Riboflavin + 0.00280616 FMN + 0.241799 L Isoleucine + 0.211073 L Threonine + RNA transcription + 0.375389 L Leucine + 0.00280616 BIOT + Protein biosynthesis + 0.0472019 L Tryptophan + 0.285438 L Lysine + 0.00280616 Mg + 0.00280616 Fe2 plus + 0.00280616 fe3 + 0.00280616 Mn2 plus + 0.00280616 Co2 plus + 0.00280616 Putrescine + 0.00280616 GSH + 0.00280616 Calomide + 0.352233 L Valine + 0.00280616 Siroheme + 0.0250106 Bactoprenyl diphosphate + 0.0250106 Peptidoglycan polymer n subunits + 0.00280616 Cl + 0.00280616 Zn2 plus + 0.0250106 core oligosaccharide lipid A + 0.0311453 Phosphatidylglycerol dioctadecanoyl + 0.00280616 Spermidine + 0.0311453 Stearoylcardiolipin B subtilis + 0.00280616 Ca2 plus => 0.48461 PPi + 40 H plus + 40 ADP + 39.9972 Phosphate + 0.00280616 apo ACP + 0.00280616 Cobinamide + 0.0250106 Peptidoglycan polymer n 1 subunits + 0.00280616 Dimethylbenzimidazole + Biomass in the cytosol_0. GramNegativeBiomass auto biomass, no gene assigned. PROTEIN_ASSOCIATION:
PROTEIN_CLASS:
- H plus + FAD + L Malate <=> Oxaloacetate + FADH2 in the cytosol_0. S Malate acceptor oxidoreductase, no gene assigned. PROTEIN_ASSOCIATION:6B07.fsa_assembly.RAST.CDS.1545
- ATP + Oxaloacetate => ADP + CO2 + Phosphoenolpyruvate in the cytosol_0. ATP oxaloacetate carboxy lyase transphosphorylatingphosphoenolpyruvate forming, no gene assigned. PROTEIN_ASSOCIATION:6B07.fsa_assembly.RAST.CDS.3354
- H plus + ADP + Phosphoenolpyruvate => ATP + Pyruvate in the cytosol_0. ATP pyruvate 2 O phosphotransferase, no gene assigned. PROTEIN_ASSOCIATION:(6B07.fsa_assembly.RAST.CDS.3156 or 6B07.fsa_assembly.RAST.CDS.2504)
- ATP + Pyruvate + H2CO3 <=> H plus + ADP + Oxaloacetate + Phosphate in the cytosol_0. Pyruvate carbon dioxide ligase ADP forming, no gene assigned. PROTEIN_ASSOCIATION:(6B07.fsa_assembly.RAST.CDS.1777 or 6B07.fsa_assembly.RAST.CDS.2706)
- NAD + L Malate <=> H plus + NADH + Oxaloacetate in the cytosol_0. S malate NAD plus oxidoreductase, no gene assigned. PROTEIN_ASSOCIATION:6B07.fsa_assembly.RAST.CDS.2066
- H plus + Oxaloacetate + Phosphate <=> CO2 + Phosphoenolpyruvate + H2O in the cytosol_0. phosphate oxaloacetate carboxy lyase adding phosphatephosphoenolpyruvate forming, no gene assigned. PROTEIN_ASSOCIATION:6B07.fsa_assembly.RAST.CDS.3749
- 2 Phospho D glycerate <=> Phosphoenolpyruvate + H2O in the cytosol_0. 2 phospho D glycerate hydro lyase phosphoenolpyruvate forming, no gene assigned. PROTEIN_ASSOCIATION:6B07.fsa_assembly.RAST.CDS.2222
- Phosphoenolpyruvate + H2O + D Arabinose5 phosphate => Phosphate + 3 Deoxy D manno octulosonate8 phosphate in the cytosol_0. phosphoenolpyruvate D arabinose 5 phosphate C 1 carboxyvinyltransferase phosphate hydrolysing 2 carboxy 2 oxoethyl forming, no gene assigned. PROTEIN_ASSOCIATION:6B07.fsa_assembly.RAST.CDS.2123
- H2O + 3 Deoxy D manno octulosonate8 phosphate => Phosphate + KDO in the cytosol_0. 3 Deoxy D manno octulosonate 8 phosphate 8 phosphohydrolase, no gene assigned. PROTEIN_ASSOCIATION:6B07.fsa_assembly.RAST.CDS.723
- CTP + KDO => PPi + H plus + CMP KDO in the cytosol_0. CTP 3 deoxy D manno octulosonate cytidylyltransferase, no gene assigned. PROTEIN_ASSOCIATION:(6B07.fsa_assembly.RAST.CDS.3925 or 6B07.fsa_assembly.RAST.CDS.3927)
- H plus + NADPH + Acetoacetyl CoA => NADP + S 3 Hydroxybutyryl CoA in the cytosol_0. S 3 Hydroxybutanoyl CoA NADP plus oxidoreductase, no gene assigned. PROTEIN_ASSOCIATION:(6B07.fsa_assembly.RAST.CDS.1811 or 6B07.fsa_assembly.RAST.CDS.1168)
- S 3 Hydroxybutyryl CoA => H2O + Crotonyl CoA in the cytosol_0. S 3 Hydroxybutanoyl CoA hydro lyase, no gene assigned. PROTEIN_ASSOCIATION:(6B07.fsa_assembly.RAST.CDS.972 or 6B07.fsa_assembly.RAST.CDS.2794)
- FADH2 + Crotonyl CoA => H plus + FAD + Butyryl CoA in the cytosol_0. Butanoyl CoA oxygen 2 oxidoreductase, no gene assigned. PROTEIN_ASSOCIATION:(6B07.fsa_assembly.RAST.CDS.3 or 6B07.fsa_assembly.RAST.CDS.3769)
- H plus + Oxalosuccinate => CO2 + 2 Oxoglutarate in the cytosol_0. oxalosuccinate carboxy lyase 2 oxoglutarate forming, no gene assigned. PROTEIN_ASSOCIATION:6B07.fsa_assembly.RAST.CDS.1222
- 2 Oxoglutarate + L histidinol phosphate <=> L Glutamate + imidazole acetol phosphate in the cytosol_0. 5 Amino 2 oxopentanoate 2 oxoglutarate aminotransferase, no gene assigned. PROTEIN_ASSOCIATION:6B07.fsa_assembly.RAST.CDS.797
- ATP + L Glutamate => ADP + L Glutamyl 5 phosphate in the cytosol_0. ATP L glutamate 5 phosphotransferase, no gene assigned. PROTEIN_ASSOCIATION:(6B07.fsa_assembly.RAST.CDS.3442 or 6B07.fsa_assembly.RAST.CDS.3557)
- H plus + NADPH + L Glutamyl 5 phosphate => NADP + Phosphate + L Glutamate5 semialdehyde in the cytosol_0. L glutamate 5 semialdehyde NADP plus 5 oxidoreductase phosphorylating, no gene assigned. PROTEIN_ASSOCIATION:(6B07.fsa_assembly.RAST.CDS.3443 or 6B07.fsa_assembly.RAST.CDS.3556)
- L Glutamate5 semialdehyde => H plus + H2O + 1 Pyrroline 5 carboxylate in the cytosol_0. R03314, no gene assigned. PROTEIN_ASSOCIATION:Unknown
- NAD + Dihydrolipolprotein <=> H plus + NADH + Lipoylprotein in the cytosol_0. dihydrolipoylprotein NAD plus oxidoreductase, no gene assigned. PROTEIN_ASSOCIATION:(6B07.fsa_assembly.RAST.CDS.3882 or 6B07.fsa_assembly.RAST.CDS.523)
- 5 H plus + 3 NADH + Nitrite => 3 NAD + 2 H2O + NH3 in the cytosol_0. NIRBD RXNc, no gene assigned. PROTEIN_ASSOCIATION:(6B07.fsa_assembly.RAST.CDS.3463 or (6B07.fsa_assembly.RAST.CDS.3052 and (6B07.fsa_assembly.RAST.CDS.3041 or 6B07.fsa_assembly.RAST.CDS.3042)))
- H plus + NADH + Menaquinone 8 => NAD + Menaquinol 8 in the cytosol_0. NADH dehydrogenase menaquinone 8 0 protons, no gene assigned. PROTEIN_ASSOCIATION:6B07.fsa_assembly.RAST.CDS.3874
- 2 Demethylmenaquinol 8 + S Adenosyl L methionine <=> H plus + S Adenosyl homocysteine + Menaquinol 8 in the cytosol_0. ADOMET DMK METHYLTRANSFER RXNc, no gene assigned. PROTEIN_ASSOCIATION:6B07.fsa_assembly.RAST.CDS.155
- S Adenosyl L methionine + UroporphyrinogenIII <=> H plus + S Adenosyl homocysteine + Precorrin 1 in the cytosol_0. S adenosyl L methionine uroporphyrinogen III C methyltransferase, no gene assigned. PROTEIN_ASSOCIATION:(6B07.fsa_assembly.RAST.CDS.3043 or 6B07.fsa_assembly.RAST.CDS.72)
- S Adenosyl L methionine + Precorrin 1 <=> S Adenosyl homocysteine + Precorrin 2 in the cytosol_0. S adenosyl L methionine precorrin 1 C methyltransferase, no gene assigned. PROTEIN_ASSOCIATION:(6B07.fsa_assembly.RAST.CDS.3043 or 6B07.fsa_assembly.RAST.CDS.72)
- H2O + S Adenosyl homocysteine <=> Adenosine + Homocysteine in the cytosol_0. S Adenosyl L homocysteine hydrolase, no gene assigned. PROTEIN_ASSOCIATION:6B07.fsa_assembly.RAST.CDS.3310
- L Serine + Homocysteine <=> H2O + Cystathionine in the cytosol_0. L Serine hydro lyase adding homocysteine, no gene assigned. PROTEIN_ASSOCIATION:(6B07.fsa_assembly.RAST.CDS.865 or 6B07.fsa_assembly.RAST.CDS.433)
- H2O + Cystathionine => L Cysteine + NH3 + 2 Oxobutyrate in the cytosol_0. L cystathionine cysteine lyase deaminating 2 oxobutanoate forming, no gene assigned. PROTEIN_ASSOCIATION:(6B07.fsa_assembly.RAST.CDS.3225 or 6B07.fsa_assembly.RAST.CDS.727)
- CTP + L Cysteine + 4 phosphopantothenate => PPi + 2 H plus + CMP + R 4 Phosphopantothenoyl L cysteine in the cytosol_0. 4 Phosphopantothenate L cysteine ligase, no gene assigned. PROTEIN_ASSOCIATION:6B07.fsa_assembly.RAST.CDS.1182
- NAD + Phosphate + Glyceraldehyde3 phosphate <=> H plus + NADH + 1 3 Bisphospho D glycerate in the cytosol_0. D glyceraldehyde 3 phosphate NAD plus oxidoreductase phosphorylating, no gene assigned. PROTEIN_ASSOCIATION:(6B07.fsa_assembly.RAST.CDS.1217 or 6B07.fsa_assembly.RAST.CDS.283 or 6B07.fsa_assembly.RAST.CDS.2106 or 6B07.fsa_assembly.RAST.CDS.3712)
- CoA + NAD + Acetaldehyde <=> H plus + Acetyl CoA + NADH in the cytosol_0. acetaldehyde NAD plus oxidoreductase CoA acetylating, no gene assigned. PROTEIN_ASSOCIATION:6B07.fsa_assembly.RAST.CDS.1575
- 2 Acetyl CoA => CoA + Acetoacetyl CoA in the cytosol_0. Acetyl CoA acetyl CoA C acetyltransferase, no gene assigned. PROTEIN_ASSOCIATION:6B07.fsa_assembly.RAST.CDS.1662
- NAD + S 3 Hydroxybutyryl CoA <=> H plus + NADH + Acetoacetyl CoA in the cytosol_0. S 3 Hydroxybutanoyl CoA NAD plus oxidoreductase, no gene assigned. PROTEIN_ASSOCIATION:(6B07.fsa_assembly.RAST.CDS.1312 or (6B07.fsa_assembly.RAST.CDS.972 or 6B07.fsa_assembly.RAST.CDS.2794))
- NAD + L Lactate <=> H plus + NADH + Pyruvate in the cytosol_0. S Lactate NAD plus oxidoreductase, no gene assigned. PROTEIN_ASSOCIATION:6B07.fsa_assembly.RAST.CDS.1627
- ATP + H2O + Pyruvate => 3 H plus + AMP + Phosphoenolpyruvate + Phosphate in the cytosol_0. ATP pyruvate water phosphotransferase, no gene assigned. PROTEIN_ASSOCIATION:6B07.fsa_assembly.RAST.CDS.2113
- Pyruvate + dGTP <=> H plus + Phosphoenolpyruvate + dGDP in the cytosol_0. dGTP pyruvate 2 O phosphotransferase, no gene assigned. PROTEIN_ASSOCIATION:(6B07.fsa_assembly.RAST.CDS.2504 or 6B07.fsa_assembly.RAST.CDS.3156)
- UDP N acetylglucosamine + Phosphoenolpyruvate => Phosphate + UDP N acetylglucosamine enolpyruvate in the cytosol_0. Phosphoenolpyruvate UDP N acetyl D glucosamine 1 carboxyvinyl transferase, no gene assigned. PROTEIN_ASSOCIATION:6B07.fsa_assembly.RAST.CDS.707
- NADP + UDP MurNAc <=> H plus + NADPH + UDP N acetylglucosamine enolpyruvate in the cytosol_0. UDP N acetylmuramate NADP plus oxidoreductase, no gene assigned. PROTEIN_ASSOCIATION:6B07.fsa_assembly.RAST.CDS.3718
- ATP + Riboflavin <=> H plus + ADP + FMN in the cytosol_0. ATP riboflavin 5 phosphotransferase, no gene assigned. PROTEIN_ASSOCIATION:6B07.fsa_assembly.RAST.CDS.2598
- ATP + FMN => PPi + FAD in the cytosol_0. ATP FMN adenylyltransferase, no gene assigned. PROTEIN_ASSOCIATION:6B07.fsa_assembly.RAST.CDS.2598
- NAD + S 3 Hydroxytetradecanoyl CoA <=> H plus + NADH + 3 Oxotetradecanoyl CoA in the cytosol_0. S 3 Hydroxytetradecanoyl CoA NAD plus oxidoreductase, no gene assigned. PROTEIN_ASSOCIATION:6B07.fsa_assembly.RAST.CDS.1312
- ATP + D Tagatose 6 phosphate <=> H plus + ADP + D Tagatose 1 6 biphosphate in the cytosol_0. ATP D tagatose 6 phosphate 1 phosphotransferase, no gene assigned. PROTEIN_ASSOCIATION:6B07.fsa_assembly.RAST.CDS.282
- H plus + H2CO3 <=> CO2 + H2O in the cytosol_0. carbonate hydro lyase carbon dioxide forming, no gene assigned. PROTEIN_ASSOCIATION:6B07.fsa_assembly.RAST.CDS.3173
- NAD + D Lactate <=> H plus + NADH + Pyruvate in the cytosol_0. Lactate NAD plus oxidoreductase, no gene assigned. PROTEIN_ASSOCIATION:6B07.fsa_assembly.RAST.CDS.877
- 2 Oxoglutarate + L Alanine <=> L Glutamate + Pyruvate in the cytosol_0. L Alanine 2 oxoglutarate aminotransferase, no gene assigned. PROTEIN_ASSOCIATION:6B07.fsa_assembly.RAST.CDS.3719
- Pyruvate + UTP => H plus + UDP + Phosphoenolpyruvate in the cytosol_0. UTP pyruvate 2 O phosphotransferase, no gene assigned. PROTEIN_ASSOCIATION:(6B07.fsa_assembly.RAST.CDS.2504 or 6B07.fsa_assembly.RAST.CDS.3156)
- Phosphoenolpyruvate + 3 phosphoshikimate <=> Phosphate + 5 O 1 Carboxyvinyl 3 phosphoshikimate in the cytosol_0. Phosphoenolpyruvate 3 phosphoshikimate 5 O 1 carboxyvinyl transferase, no gene assigned. PROTEIN_ASSOCIATION:6B07.fsa_assembly.RAST.CDS.93
- 5 O 1 Carboxyvinyl 3 phosphoshikimate => Phosphate + Chorismate in the cytosol_0. 5 O 1 Carboxyvinyl 3 phosphoshikimate phosphate lyase chorismate forming, no gene assigned. PROTEIN_ASSOCIATION:6B07.fsa_assembly.RAST.CDS.1109
- L Glutamine + Chorismate => H plus + L Glutamate + Pyruvate + Anthranilate in the cytosol_0. Chorismate pyruvate lyase amino accepting, no gene assigned. PROTEIN_ASSOCIATION:(6B07.fsa_assembly.RAST.CDS.3758 and 6B07.fsa_assembly.RAST.CDS.3759)
- Pyruvate + L Aspartate4 semialdehyde => H plus + 2 H2O + Dihydrodipicolinate in the cytosol_0. L Aspartate 4 semialdehyde hydro lyase adding pyruvate and cyclizing, no gene assigned. PROTEIN_ASSOCIATION:6B07.fsa_assembly.RAST.CDS.1185
- H plus + NADH + Butanal => NAD + n Butanol in the cytosol_0. R03544, no gene assigned. PROTEIN_ASSOCIATION:6B07.fsa_assembly.RAST.CDS.986
- H plus + FAD + Glycerol 3 phosphate <=> FADH2 + Glycerone phosphate in the cytosol_0. sn Glycerol 3 phosphate acceptor 2 oxidoreductase, no gene assigned. PROTEIN_ASSOCIATION:6B07.fsa_assembly.RAST.CDS.3205
- Glyceraldehyde3 phosphate <=> Glycerone phosphate in the cytosol_0. D glyceraldehyde 3 phosphate aldose ketose isomerase, no gene assigned. PROTEIN_ASSOCIATION:6B07.fsa_assembly.RAST.CDS.2033
- Sedoheptulose 1 7 bisphosphate <=> Glycerone phosphate + D Erythrose4 phosphate in the cytosol_0. Sedoheptulose 1 7 bisphosphate D glyceraldehyde 3 phosphate lyase, no gene assigned. PROTEIN_ASSOCIATION:6B07.fsa_assembly.RAST.CDS.151
- D fructose 1 6 bisphosphate <=> Glycerone phosphate + Glyceraldehyde3 phosphate in the cytosol_0. D fructose 1 6 bisphosphate D glyceraldehyde 3 phosphate lyase glycerone phosphate forming, no gene assigned. PROTEIN_ASSOCIATION:6B07.fsa_assembly.RAST.CDS.151
- D fructose 1 phosphate <=> Glycerone phosphate + D Glyceraldehyde in the cytosol_0. D Fructose 1 phosphate D glyceraldehyde 3 phosphate lyase, no gene assigned. PROTEIN_ASSOCIATION:6B07.fsa_assembly.RAST.CDS.151
- NADP + Glycerol 3 phosphate <=> H plus + NADPH + Glycerone phosphate in the cytosol_0. sn Glycerol 3 phosphate NADP plus 2 oxidoreductase, no gene assigned. PROTEIN_ASSOCIATION:6B07.fsa_assembly.RAST.CDS.3206
- NAD + Ethanol <=> H plus + NADH + Acetaldehyde in the cytosol_0. ethanol NAD plus oxidoreductase, no gene assigned. PROTEIN_ASSOCIATION:6B07.fsa_assembly.RAST.CDS.1575
- H plus + NADH + Ubiquinone 8 => NAD + Ubiquinol 8 in the cytosol_0. dihydronicotinamide adenine dinucleotide coenzyme Q reductase, no gene assigned. PROTEIN_ASSOCIATION:(6B07.fsa_assembly.RAST.CDS.3874 or 6B07.fsa_assembly.RAST.CDS.961)
- ATP + ribose 5 phosphate <=> H plus + PRPP + AMP in the cytosol_0. ATP D ribose 5 phosphate diphosphotransferase, no gene assigned. PROTEIN_ASSOCIATION:(6B07.fsa_assembly.RAST.CDS.1040 or 6B07.fsa_assembly.RAST.CDS.2593)
- NADP + Isocitrate <=> H plus + NADPH + Oxalosuccinate in the cytosol_0. Isocitrate NADP plus oxidoreductase, no gene assigned. PROTEIN_ASSOCIATION:6B07.fsa_assembly.RAST.CDS.1222
- NAD + S Hydroxyhexanoyl CoA <=> H plus + NADH + 3 Oxohexanoyl CoA in the cytosol_0. S hydroxyhexanoyl CoA NAD plus oxidoreductase, no gene assigned. PROTEIN_ASSOCIATION:6B07.fsa_assembly.RAST.CDS.1312
- 5 H plus + Nitrite + 3 NADPH => 3 NADP + 2 H2O + NH3 in the cytosol_0. Nitrite reductase NADPH, no gene assigned. PROTEIN_ASSOCIATION:((6B07.fsa_assembly.RAST.CDS.3041 or 6B07.fsa_assembly.RAST.CDS.3042) or 6B07.fsa_assembly.RAST.CDS.3463)
- ATP + NAD <=> H plus + ADP + NADP in the cytosol_0. ATP NAD plus 2 phosphotransferase, no gene assigned. PROTEIN_ASSOCIATION:6B07.fsa_assembly.RAST.CDS.2317
- NAD + Dihydrolipoamide <=> H plus + Lipoamide + NADH in the cytosol_0. Dihydrolipoamide NAD plus oxidoreductase, no gene assigned. PROTEIN_ASSOCIATION:(6B07.fsa_assembly.RAST.CDS.3882 or 6B07.fsa_assembly.RAST.CDS.523)
- NAD + Glycerol <=> H plus + NADH + D Glyceraldehyde in the cytosol_0. Glycerol NAD plus oxidoreductase, no gene assigned. PROTEIN_ASSOCIATION:6B07.fsa_assembly.RAST.CDS.1575
- NADP + Protein dithiol <=> H plus + NADPH + Protein disulfide in the cytosol_0. protein dithiol NADP plus oxidoreductase, no gene assigned. PROTEIN_ASSOCIATION:6B07.fsa_assembly.RAST.CDS.527
- Fe2 plus + Protoporphyrin <=> 2 H plus + Heme in the cytosol_0. protoheme ferro lyase protoporphyrin forming, no gene assigned. PROTEIN_ASSOCIATION:6B07.fsa_assembly.RAST.CDS.2813
- H2O + Farnesyldiphosphate + Heme => PPi + H plus + hemeO in the cytosol_0. protoheme IX farnesyltransferase, no gene assigned. PROTEIN_ASSOCIATION:6B07.fsa_assembly.RAST.CDS.2365
- H plus + ATP + CMP <=> ADP + CDP in the cytosol_0. ATP CMP phosphotransferase, no gene assigned. PROTEIN_ASSOCIATION:6B07.fsa_assembly.RAST.CDS.3894
- CDP + trdrd => dCDP + H2O + trdox in the cytosol_0. 2 Deoxycytidine diphosphate oxidized thioredoxin 2 oxidoreductase, no gene assigned. PROTEIN_ASSOCIATION:((6B07.fsa_assembly.RAST.CDS.2776 or 6B07.fsa_assembly.RAST.CDS.1556) or (6B07.fsa_assembly.RAST.CDS.1555 or 6B07.fsa_assembly.RAST.CDS.2775))
- ATP + dCDP <=> ADP + dCTP in the cytosol_0. ATP dCDP phosphotransferase, no gene assigned. PROTEIN_ASSOCIATION:6B07.fsa_assembly.RAST.CDS.233
- dCTP + Cytidine <=> H plus + CMP + dCDP in the cytosol_0. dCTP cytidine 5 phosphotransferase, no gene assigned. PROTEIN_ASSOCIATION:6B07.fsa_assembly.RAST.CDS.252
- H plus + NADH + 7 methyl trans oct 2 enoyl ACP => NAD + 7 methyl octanoyl ACP in the cytosol_0. 7 methyl trans oct 2 enoyl ACP NAD plus oxidoreductase A specific, no gene assigned. PROTEIN_ASSOCIATION:6B07.fsa_assembly.RAST.CDS.1179
- NAD + S 3 Hydroxyhexadecanoyl CoA <=> H plus + NADH + 3 Oxopalmitoyl CoA in the cytosol_0. S 3 Hydroxyhexadecanoyl CoA NAD plus oxidoreductase, no gene assigned. PROTEIN_ASSOCIATION:6B07.fsa_assembly.RAST.CDS.1312
- H plus + ATP + dCMP <=> ADP + dCDP in the cytosol_0. ATP dCMP phosphotransferase, no gene assigned. PROTEIN_ASSOCIATION:6B07.fsa_assembly.RAST.CDS.3894
- dCTP + Uridine <=> H plus + dCDP + UMP in the cytosol_0. dCTP uridine 5 phosphotransferase, no gene assigned. PROTEIN_ASSOCIATION:6B07.fsa_assembly.RAST.CDS.252
- 2 NAD + H2O + UDP glucose <=> 3 H plus + 2 NADH + UDPglucuronate in the cytosol_0. UDP glucose NAD plus 6 oxidoreductase, no gene assigned. PROTEIN_ASSOCIATION:6B07.fsa_assembly.RAST.CDS.315
- NADP + H2O + Saccharopine <=> H plus + NADPH + L Glutamate + 2 Aminoadipate 6 semialdehyde in the cytosol_0. N6 L 1 3 Dicarboxypropyl L lysine NADP plus oxidoreductase, no gene assigned. PROTEIN_ASSOCIATION:6B07.fsa_assembly.RAST.CDS.3350
- ATP + L Glutamate + 10 Formyltetrahydrofolate => H plus + ADP + Phosphate + 10 Formyl THF L glutamate in the cytosol_0. 10 Formyltetrahydrofolate L glutamate ligase ADP forming, no gene assigned. PROTEIN_ASSOCIATION:(6B07.fsa_assembly.RAST.CDS.8 and 6B07.fsa_assembly.RAST.CDS.8)
- 4 H plus + UroporphyrinogenI => 4 CO2 + CoproporphyrinogenI in the cytosol_0. Uroporphyrinogen I carboxy lyase, no gene assigned. PROTEIN_ASSOCIATION:6B07.fsa_assembly.RAST.CDS.2819
- PPi + H plus + AICAR <=> PRPP + 5 Amino 4 imidazolecarboxyamide in the cytosol_0. 1 5 Phosphoribosyl 5 amino 4 imidazolecarboxamide pyrophosphate phosphoribosyltransferase, no gene assigned. PROTEIN_ASSOCIATION:6B07.fsa_assembly.RAST.CDS.1929
- PRPP + HYXN => PPi + H plus + IMP in the cytosol_0. IMP diphosphate phospho D ribosyltransferase, no gene assigned. PROTEIN_ASSOCIATION:6B07.fsa_assembly.RAST.CDS.2298
- H plus + Myristoyl ACP + 1 tetradecanoyl sn glycerol 3 phosphate => ACP + 1 2 ditetradecanoyl sn glycerol 3 phosphate in the cytosol_0. 1 tetradecanoyl sn glycerol 3 phosphate O acyltransferase n C14 0, no gene assigned. PROTEIN_ASSOCIATION:(6B07.fsa_assembly.RAST.CDS.2789 or 6B07.fsa_assembly.RAST.CDS.2886)
- CoA + Myristoyl ACP <=> Myristoyl CoA + ACP in the cytosol_0. Acyl carrier protein acetyltransferase, no gene assigned. PROTEIN_ASSOCIATION:6B07.fsa_assembly.RAST.CDS.2339
- Acetyl CoA + Myristoyl CoA <=> CoA + 3 Oxopalmitoyl CoA in the cytosol_0. myristoyl CoA acetylCoA C myristoyltransferase, no gene assigned. PROTEIN_ASSOCIATION:6B07.fsa_assembly.RAST.CDS.1313
- H plus + FAD + Myristoyl CoA <=> FADH2 + 2E Tetradecenoyl CoA in the cytosol_0. Tetradecanoyl CoA acceptor 2 3 oxidoreductase, no gene assigned. PROTEIN_ASSOCIATION:6B07.fsa_assembly.RAST.CDS.3769
- S 3 Hydroxytetradecanoyl CoA <=> H2O + 2E Tetradecenoyl CoA in the cytosol_0. S 3 Hydroxytetradecanoyl CoA hydro lyase, no gene assigned. PROTEIN_ASSOCIATION:(6B07.fsa_assembly.RAST.CDS.2794 or 6B07.fsa_assembly.RAST.CDS.972)
- H plus + CoA + Octodecanoyl ACP <=> ACP + strcoa in the cytosol_0. stearyl ACP acyl carrier protein transferase, no gene assigned. PROTEIN_ASSOCIATION:6B07.fsa_assembly.RAST.CDS.2339
- ATP + ACP + hexadecenoate => PPi + 2 H plus + AMP + Hexadecenoyl ACP in the cytosol_0. acyl acyl carrier protein synthetase n C16 1, no gene assigned. PROTEIN_ASSOCIATION:(6B07.fsa_assembly.RAST.CDS.1085 or 6B07.fsa_assembly.RAST.CDS.3152)
- H plus + NADH + 15 methyl trans hexa dec 2 enoyl ACP => NAD + 15 methyl hexa decanoyl ACP in the cytosol_0. 15 methyl trans hexa dec 2 enoyl ACP NAD plus oxidoreductase A specific, no gene assigned. PROTEIN_ASSOCIATION:6B07.fsa_assembly.RAST.CDS.1179
- H plus + H2O + 2 Phenylacetamide <=> NH3 + PACT in the cytosol_0. 2 phenylacetamide amidohydrolase, no gene assigned. PROTEIN_ASSOCIATION:6B07.fsa_assembly.RAST.CDS.3250
- H plus + Orotidylic acid => CO2 + UMP in the cytosol_0. orotidine 5 phosphate carboxy lyase UMP forming, no gene assigned. PROTEIN_ASSOCIATION:6B07.fsa_assembly.RAST.CDS.1918
- dATP + Uridine <=> H plus + UMP + dADP in the cytosol_0. dATP uridine 5 phosphotransferase, no gene assigned. PROTEIN_ASSOCIATION:6B07.fsa_assembly.RAST.CDS.252
- NADP + 5 Methyltetrahydrofolate <=> H plus + NADPH + 5 10 Methylenetetrahydrofolate in the cytosol_0. 5 methyltetrahydrofolate NADP plus oxidoreductase, no gene assigned. PROTEIN_ASSOCIATION:6B07.fsa_assembly.RAST.CDS.77
- HYXN + NAD + H2O <=> H plus + NADH + XAN in the cytosol_0. hypoxanthine NAD plus oxidoreductase, no gene assigned. PROTEIN_ASSOCIATION:6B07.fsa_assembly.RAST.CDS.658
- H plus + NADH + 6 methyl trans oct 2 enoyl ACP => NAD + 6 methyl octanoyl ACP in the cytosol_0. 6 methyl trans oct 2 enoyl ACP NAD plus oxidoreductase A specific, no gene assigned. PROTEIN_ASSOCIATION:6B07.fsa_assembly.RAST.CDS.1179
- H plus + FAD + Octanoyl CoA <=> FADH2 + 2E Octenoyl CoA in the cytosol_0. Octanoyl CoA oxygen 2 oxidoreductase, no gene assigned. PROTEIN_ASSOCIATION:(6B07.fsa_assembly.RAST.CDS.3 or 6B07.fsa_assembly.RAST.CDS.3769)
- S Hydroxyoctanoyl CoA <=> H2O + 2E Octenoyl CoA in the cytosol_0. S Hydroxyoctanoyl CoA hydro lyase, no gene assigned. PROTEIN_ASSOCIATION:(6B07.fsa_assembly.RAST.CDS.2794 or 6B07.fsa_assembly.RAST.CDS.972)
- H plus + Carbamoylphosphate + N2 Succinyl L ornithine => Phosphate + N Succinyl L citrulline in the cytosol_0. carbamoyl phosphate N2 succinyl L ornithine carbamoyltransferase, no gene assigned. PROTEIN_ASSOCIATION:6B07.fsa_assembly.RAST.CDS.3441
- H plus + Malonyl acyl carrierprotein + Hexanoyl ACP => CO2 + ACP + 3 oxooctanoyl acp in the cytosol_0. hexanoyl acyl carrier protein malonyl acyl carrier protein C acyltransferase decarboxylating, no gene assigned. PROTEIN_ASSOCIATION:(6B07.fsa_assembly.RAST.CDS.1086 or (6B07.fsa_assembly.RAST.CDS.3153 or 6B07.fsa_assembly.RAST.CDS.3284))
- NADP + R 3 Hydroxyoctanoyl acyl carrier protein <=> H plus + NADPH + 3 oxooctanoyl acp in the cytosol_0. 3R 3 Hydroxyoctanoyl acyl carrier protein NADP plus oxidoreductase, no gene assigned. PROTEIN_ASSOCIATION:6B07.fsa_assembly.RAST.CDS.791
- 2 H plus + phosphatidylserine ditetradecanoyl => CO2 + phosphatidylethanolamine ditetradecanoyl in the cytosol_0. Phosphatidylserine decarboxylase n C14 0, no gene assigned. PROTEIN_ASSOCIATION:6B07.fsa_assembly.RAST.CDS.3728
- 2 H plus + Carbamate => CO2 + NH3 in the cytosol_0. carbamate hydro lyase, no gene assigned. PROTEIN_ASSOCIATION:Unknown
- NAD + 2 Deoxy D gluconate <=> H plus + NADH + 3 Dehydro 2 deoxy D gluconate in the cytosol_0. R04049, no gene assigned. PROTEIN_ASSOCIATION:(6B07.fsa_assembly.RAST.CDS.1563 or 6B07.fsa_assembly.RAST.CDS.1629)
- H plus + NADH + 12 methyl trans tetra dec 2 enoyl ACP => NAD + 12 methyl tetra decanoyl ACP in the cytosol_0. 12 methyl trans tetra dec 2 enoyl ACP NAD plus oxidoreductase A specific, no gene assigned. PROTEIN_ASSOCIATION:6B07.fsa_assembly.RAST.CDS.1179
- H plus + NADH + 2 Demethylmenaquinone 8 => NAD + 2 Demethylmenaquinol 8 in the cytosol_0. quinone reductase, no gene assigned. PROTEIN_ASSOCIATION:6B07.fsa_assembly.RAST.CDS.3874
- Fumarate + 2 Demethylmenaquinol 8 => Succinate + 2 Demethylmenaquinone 8 in the cytosol_0. fumarate reductase, no gene assigned. PROTEIN_ASSOCIATION:Unknown
- Ubiquinone 8 + Succinate => Fumarate + Ubiquinol 8 in the cytosol_0. fumarate reductase complex ie FRD involved in anaerobic respiration repressed in aerobic respiration, no gene assigned. PROTEIN_ASSOCIATION:(6B07.fsa_assembly.RAST.CDS.2868 or 6B07.fsa_assembly.RAST.CDS.2867 or 6B07.fsa_assembly.RAST.CDS.2866)
- L Malate <=> Fumarate + H2O in the cytosol_0. S malate hydro lyase fumarate forming, no gene assigned. PROTEIN_ASSOCIATION:6B07.fsa_assembly.RAST.CDS.417
- Adenylosuccinate <=> Fumarate + AMP in the cytosol_0. N6 1 2 dicarboxyethylAMP AMP lyase fumarate forming, no gene assigned. PROTEIN_ASSOCIATION:(6B07.fsa_assembly.RAST.CDS.1260 or 6B07.fsa_assembly.RAST.CDS.1260)
- L Argininosuccinate <=> Fumarate + L Arginine in the cytosol_0. 2 Nomega L argininosuccinate arginine lyase fumarate forming, no gene assigned. PROTEIN_ASSOCIATION:6B07.fsa_assembly.RAST.CDS.3437
- H plus + L Arginine => CO2 + Agmatine in the cytosol_0. L arginine carboxy lyase agmatine forming, no gene assigned. PROTEIN_ASSOCIATION:6B07.fsa_assembly.RAST.CDS.2678
- H2O + Agmatine => Urea + Putrescine in the cytosol_0. Agmatine amidinohydrolase, no gene assigned. PROTEIN_ASSOCIATION:(6B07.fsa_assembly.RAST.CDS.3450 or 6B07.fsa_assembly.RAST.CDS.2677)
- H plus + Fumarate + Acetoacetate <=> H2O + Fumarylacetoacetate in the cytosol_0. 4 fumarylacetoacetate fumarylhydrolase, no gene assigned. PROTEIN_ASSOCIATION:(6B07.fsa_assembly.RAST.CDS.3582 or 6B07.fsa_assembly.RAST.CDS.3820)
- SAICAR <=> H plus + Fumarate + AICAR in the cytosol_0. 1 5 Phosphoribosyl 5 amino 4 N succinocarboxamide imidazole AMP lyase, no gene assigned. PROTEIN_ASSOCIATION:6B07.fsa_assembly.RAST.CDS.1260
- 2 H plus + phosphatidylserine dioctadecanoyl => CO2 + phosphatidylethanolamine dioctadecanoyl in the cytosol_0. Phosphatidylserine decarboxylase n C18 0, no gene assigned. PROTEIN_ASSOCIATION:6B07.fsa_assembly.RAST.CDS.3728
- H plus + ATP + AMP <=> 2 ADP in the cytosol_0. ATP AMP phosphotransferase, no gene assigned. PROTEIN_ASSOCIATION:6B07.fsa_assembly.RAST.CDS.2298
- H plus + H2O + dCMP => NH3 + dUMP in the cytosol_0. dCMP aminohydrolase, no gene assigned. PROTEIN_ASSOCIATION:6B07.fsa_assembly.RAST.CDS.2785
- H2O + dUMP => Phosphate + Deoxyuridine in the cytosol_0. 2 Deoxyuridine 5 monophosphate phosphohydrolase, no gene assigned. PROTEIN_ASSOCIATION:((6B07.fsa_assembly.RAST.CDS.1187 or 6B07.fsa_assembly.RAST.CDS.1188) or 6B07.fsa_assembly.RAST.CDS.3489 or 6B07.fsa_assembly.RAST.CDS.3489 or 6B07.fsa_assembly.RAST.CDS.3910)
- ATP + Deoxyuridine => H plus + ADP + dUMP in the cytosol_0. ATP deoxyuridine 5 phosphotransferase, no gene assigned. PROTEIN_ASSOCIATION:6B07.fsa_assembly.RAST.CDS.3097
- 2 H plus + NADH + 2E Dodecenoyl acp => NAD + Dodecanoyl ACP in the cytosol_0. Dodecanoyl acyl carrier protein malonyl CoA C acyltransferasedecarboxylating oxoacyl and enoyl reducing, no gene assigned. PROTEIN_ASSOCIATION:6B07.fsa_assembly.RAST.CDS.1179